One subsystem of AGORA2 Escherichia coli KTE232, a genome-scale metabolic model of Escherichia coli KTE232, version 2.01: 19 reactions and 13 genes.

reaction | equation | compartment | EC | gene rule | PMID
8-amino-7-oxononanoate synthase | L-alanine + proton + Pimeloyl-CoA ⇌ 8-Amino-7-oxononanoate + Carbon dioxide + Coenzyme A | cytosol | 2.3.1.47 | - | -
adenosylmethionine-8-amino-7-oxononanoate transaminase | 8-Amino-7-oxononanoate + S-Adenosyl-L-methionine ⇌ S-Adenosyl-4-methylthio-2-oxobutanoate + 7,8-Diaminononanoate | cytosol | 2.6.1.62 | 1169365.3.869.peg | -
dethiobiotin synthase | ATP + Carbon dioxide + 7,8-Diaminononanoate → ADP + Dethiobiotin + 3 proton + hydrogenphosphate | cytosol | 6.3.3.3 | 1169365.3.1704.peg or 1169365.3.873.peg | -
Biotin synthase | S-Adenosyl-L-methionine + Dethiobiotin + Sulfur → Biotin + 5-Deoxyadenosine + proton + L-methionine | cytosol | 2.8.1.6 | 1169365.3.870.peg | -
Biotin-amide amidohydrolase | Biotin amide + Water ⇌ Biotin + Ammonium | cytosol | - | WP_001298964.1 or WGQ_RS02000 | -
Biotin sulfoxide reductase | d-biotin d-sulfoxide + proton + Nicotinamide adenine dinucleotide - reduced → Biotin + Water + Nicotinamide adenine dinucleotide | cytosol | 1.-.-.- | WGQ_RS04130 or WP_001544177.1 | -
Biotin sulfoxide reductase | d-biotin d-sulfoxide + proton + Nicotinamide adenine dinucleotide phosphate - reduced → Biotin + Water + Nicotinamide adenine dinucleotide phosphate | cytosol | 1.-.-.- | WGQ_RS04130 or WP_001544177.1 | -
biotin-carboxyl-carrier-protein:carbon-dioxide ligase (ADP-forming) | Holocarboxylase (biotin covalent bound to Lys residue of apoC) + ATP + Bicarbonate → ADP + Carboxybiotin-carboxyl-carrier protein + proton + hydrogenphosphate | cytosol | - | (WGQ_RS01935 and WGQ_RS05560 and unknown gene and WGQ_RS05565) or WP_001408512.1 | -
Biotinidase (Biotin) | Biocytin + Water → Biotin + L-lysine | cytosol | 3.5.1.12 | WP_001298964.1 or WGQ_RS02000 | -
Malonyl-CoA methyltransferase BioC | S-Adenosyl-L-methionine + Malonyl-CoA → S-Adenosyl-L-homocysteine + Malonyl-CoA methyl ester | cytosol | 2.1.1.197 | - | -
Malonyl-CoA condensation catalyzed by FabH | proton + Malonyl-[acyl-carrier protein] + Malonyl-CoA methyl ester → 3-ketoglutaryl-ACP methyl ester + Carbon dioxide + Coenzyme A | cytosol | - | - | -
3-ketoacyl-ACP-reductase (FabG) | 3-ketoglutaryl-ACP methyl ester + proton + Nicotinamide adenine dinucleotide phosphate - reduced → 3-hydroxyglutaryl-ACP methyl ester + Nicotinamide adenine dinucleotide phosphate | cytosol | - | - | -
3-hydroxyacyl-ACP-dehydratase (FabZ) | 3-hydroxyglutaryl-ACP methyl ester → Enoylglutaryl-ACP methyl ester + Water | cytosol | - | - | -
Enoyl-ACP-reductase (FabI) | Enoylglutaryl-ACP methyl ester + proton + Nicotinamide adenine dinucleotide phosphate - reduced → Glutaryl-ACP methyl ester + Nicotinamide adenine dinucleotide phosphate | cytosol | - | - | -
Glutaryl-ACP condensation catalyzed by FabB or FabF | Glutaryl-ACP methyl ester + proton + Malonyl-[acyl-carrier protein] → 3-ketopimeloyl-ACP methyl ester + acyl carrier protein + Carbon dioxide | cytosol | - | - | -
3-ketoacyl-ACP-reductase (FabG) | 3-ketopimeloyl-ACP methyl ester + proton + Nicotinamide adenine dinucleotide phosphate - reduced → 3-hydroxypimeloyl-ACP methyl ester + Nicotinamide adenine dinucleotide phosphate | cytosol | - | - | -
3-hydroxyacyl-ACP-dehydratase (FabZ) | 3-hydroxypimeloyl-ACP methyl ester → Enoylpimeloyl-ACP methyl ester + Water | cytosol | - | - | -
Enoyl-ACP-reductase (FabI) | Enoylpimeloyl-ACP methyl ester + proton + Nicotinamide adenine dinucleotide phosphate - reduced → Nicotinamide adenine dinucleotide phosphate + Pimeloyl-ACP methyl ester | cytosol | - | - | -
Cleavage of ester from pimeloyl-ACP methyl ester (BioH) | Water + Pimeloyl-ACP methyl ester → proton + methanol + Pimeloyl-ACP | cytosol | 3.1.1.85 | 1169365.3.3600_4.peg | -

Genes: 1169365.3.869.peg, WP_001298964.1, WGQ_RS02000, WGQ_RS04130, WP_001544177.1, WGQ_RS01935, WGQ_RS05560, WGQ_RS05565, WP_001408512.1, 1169365.3.870.peg, 1169365.3.1704.peg, 1169365.3.873.peg, 1169365.3.3600_4.peg

Subsystem: Biotin metabolism